908612.0 (lanl/friendlyNets): Pyruvate metabolism
Organism: Alistipes sp. HGB5
6 reactions and 5 genes.
The model file names no subsystems; reactions are grouped by the subsystem or pathway that their identifiers have in BiGG, VMH, KEGG or MetaCyc, so a group may be only a fragment of its pathway.

reaction | equation | compartment | EC | gene rule | PMID
rxn00500_c0: (R)-Lactate:NAD+ oxidoreductase | NAD + D-Lactate <=> NADH + Pyruvate + H+ | cytosol | 1.1.1.28 | EFR57205.1 | -
rxn00151_c0: ATP:pyruvate,phosphate phosphotransferase | ATP + Phosphate + Pyruvate => PPi + AMP + Phosphoenolpyruvate + 2 H+ | cytosol | 2.7.9.1 | EFR56592.1 | -
rxn00161_c0: (S)-Malate:NADP+ oxidoreductase(oxaloacetate-decarboxylating) | NADP + L-Malate => NADPH + CO2 + Pyruvate | cytosol | 1.1.1.40 | EFR58346.1 | -
rxn00157_c0: Acetyl-CoA:formate C-acetyltransferase | Acetyl-CoA + Formate => CoA + Pyruvate | cytosol | 2.3.1.54 | EFR57758.1 | -
rxn01834_c0: (R)-S-Lactoylglutathione methylglyoxal-lyase (isomerizing) | (R)-S-Lactoylglutathione <=> GSH + 2-Oxopropanal | cytosol | 4.4.1.5 | EFR58878.1 | -
rxn00252_c0: diphosphate:oxaloacetate carboxy-lyase (transphosphorylating;phosphoenolpyruvate-forming) | PPi + Oxaloacetate => Phosphate + CO2 + Phosphoenolpyruvate | cytosol | 4.1.1.38 | - | -